Cardiolipin Biosynthesis CL(15:0/i-15:0/21:0/25:0) (SMP0300979)

Organism: Mus musculus
Category: Metabolite Pathway / Metabolic

Summary:
Cardiolipin (CL) is an important component of the inner mitochondrial membrane where it constitutes about 20% of the total lipid composition. It is essential for the optimal function of numerous enzymes that are involved in mitochondrial energy metabolism (Wikipedia). Cardiolipin biosynthesis occurs mainly in the mitochondria, but there also exists an alternative synthesis route for CDP-diacylglycerol that takes place in the endoplasmic reticulum. This second route may supplement this pathway. All membrane-localized enzymes are coloured dark green in the image. First, dihydroxyacetone phosphate (or glycerone phosphate) from glycolysis is used by the cytosolic enzyme glycerol-3-phosphate dehydrogenase [NAD(+)] to synthesize sn-glycerol 3-phosphate. Second, the mitochondrial outer membrane enzyme glycerol-3-phosphate acyltransferase esterifies an acyl-group to the sn-1 position of sn-glycerol 3-phosphate to form 1-acyl-sn-glycerol 3-phosphate (lysophosphatidic acid or LPA). Third, the enzyme 1-acyl-sn-glycerol-3-phosphate acyltransferase converts LPA into phosphatidic acid (PA or 1,2-diacyl-sn-glycerol 3-phosphate) by esterifying an acyl-group to the sn-2 position of the glycerol backbone. PA is then transferred to the inner mitochondrial membrane to continue cardiolipin synthesis. Fourth, magnesium-dependent phosphatidate cytidylyltransferase catalyzes the conversion of PA into CDP-diacylglycerol. Fifth, CDP-diacylglycerol--glycerol-3-phosphate 3-phosphatidyltransferase synthesizes phosphatidylglycerophosphate (PGP). Sixth, phosphatidylglycerophosphatase and protein-tyrosine phosphatase dephosphorylates PGP to form phosphatidylglycerol (PG). Last, cardiolipin synthase catalyzes the synthesis of cardiolipin by transferring a phosphatidyl group from a second CDP-diacylglycerol to PG. It requires a divalent metal cation cofactor.

References:
PMID 3027100, PMID 3755721, PMID 3015943, PMID 1721057, PMID 16682971, PMID 16141072